Organism: Bos taurus
Category: Metabolic
Propagated by homology from PW022149

Description:
A triglyceride (TG, triacylglycerol, TAG, or triacylglyceride) is an ester derived from glycerol and three fatty acids. Triglycerides are the main constituents of body fat in humans and other animals, as well as vegetable fat. They are also present in the blood to enable the bidirectional transference of adipose fat and blood glucose from the liver, and are a major component of human skin oils (Wikipedia). De novo biosynthesis of triglycerides is also known as the phosphatidic acid pathway, and it is mainly associated with the liver and adipose tissue. All membrane-localized enzymes are coloured dark green in the image. First, dihydroxyacetone phosphate (or glycerone phosphate) from glycolysis is used by the cytosolic enzyme glycerol-3-phosphate dehydrogenase [NAD(+)] to synthesize sn-glycerol 3-phosphate. Second, the mitochondrial outer membrane enzyme glycerol-3-phosphate acyltransferase esterifies an acyl-group to the sn-1 position of sn-glycerol 3-phosphate to form 1-acyl-sn-glycerol 3-phosphate (lysophosphatidic acid or LPA). The next three steps are localized to the endoplasmic reticulum membrane. The enzyme 1-acyl-sn-glycerol-3-phosphate acyltransferase converts LPA into phosphatidic acid (1,2-diacyl-sn-glycerol 3-phosphate) by esterifying an acyl-group to the sn-2 position of the glycerol backbone. Next, magnesium-dependent phosphatidate phosphatase catalyzes the conversion of phosphatidic acid into diacylglycerol. Last, the enzyme diacylglycerol O-acyltransferase synthesizes triacylglycerol from diacylglycerol and a fatty acyl-CoA.

Proteins:
Glycerol-3-phosphate dehydrogenase [NAD(+)], cytoplasmic (GPD1, Q5EA88); Dihydroxyacetone phosphate acyltransferase (GNPAT, A4IF87); Lipin 1 (LPIN1, E1BPE8); Diacylglycerol O-acyltransferase 1 (DGAT1, Q8MK44); 1-acyl-sn-glycerol-3-phosphate acyltransferase alpha (AGPAT1, Q95JH2)

Metabolites:
Coenzyme A; DG(16:1(9Z)/22:0/0:0); Dihydroxyacetone phosphate; Docosanoyl-CoA; Glycerol 3-phosphate; Hydrogen Ion; LPA(16:1(9Z)/0:0); NAD; NADH; Osbondoyl-CoA; PA(16:1(9Z)/22:0); Palmitoleyl-CoA; Phosphate; TG(16:1(9Z)/22:0/22:5(4Z,7Z,10Z,13Z,16Z)); Water

Reactions:
1. NADH + Dihydroxyacetone phosphate + Hydrogen Ion => NAD + Glycerol 3-phosphate; catalyst: Glycerol-3-phosphate dehydrogenase [NAD(+)], cytoplasmic (GPD1)
2. Palmitoleyl-CoA + Glycerol 3-phosphate => Coenzyme A + LPA(16:1(9Z)/0:0); catalyst: Dihydroxyacetone phosphate acyltransferase (GNPAT)
3. Transport: LPA(16:1(9Z)/0:0) [Mitochondrial Outer Membrane] => LPA(16:1(9Z)/0:0) [Endoplasmic Reticulum Membrane]
4. LPA(16:1(9Z)/0:0) + Docosanoyl-CoA => Coenzyme A + PA(16:1(9Z)/22:0); catalyst: 1-acyl-sn-glycerol-3-phosphate acyltransferase alpha (AGPAT1)
5. Water + PA(16:1(9Z)/22:0) => DG(16:1(9Z)/22:0/0:0) + Phosphate; catalyst: Lipin 1 (LPIN1)
6. Osbondoyl-CoA + DG(16:1(9Z)/22:0/0:0) => TG(16:1(9Z)/22:0/22:5(4Z,7Z,10Z,13Z,16Z)) + Coenzyme A; catalyst: Diacylglycerol O-acyltransferase 1 (DGAT1)

Linked pathways:
Glycolysis via Dihydroxyacetone phosphate

References:
PMID 8944226

Pathway: De Novo Triacylglycerol Biosynthesis TG(16:1(9Z)/22:0/22:5(4Z,7Z,10Z,13Z,16Z)) (SMP0074506, PW075522)